Fatty acid biosynthesis in an organism or community that the file does not name
Subsystem of bin18.mdl (vicru93/Community-scale-metabolic-modelling-in-AD), a genome-scale metabolic model of an organism or community that the file does not name. It holds 3 reactions and 6 genes.
The model file names no subsystems; reactions are grouped by the subsystem or pathway that their identifiers have in BiGG, VMH, KEGG or MetaCyc, so a group may be only a fragment of its pathway.

1. biotin-carboxyl-carrier-protein:carbon-dioxide ligase (ADP-forming) (rxn06672_c0), EC 6.3.4.14
   ATP + H2CO3 + Holo-[carboxylase] -> ADP + Phosphate + H+ + Carboxybiotin-carboxyl-carrier protein  (cytosol)
   Genes: bin18.fa_assembly.RAST.CDS.411_mRNA and bin18.fa_assembly.RAST.CDS.411

2. fatty-acid--CoA ligase (hexadecenoate), peroxisomal (rxn09450_c0)
   ATP + CoA + hexadecenoate -> PPi + AMP + Hexadecenoyl-CoA  (cytosol)
   Genes: bin18.fa_assembly.RAST.CDS.519 and bin18.fa_assembly.RAST.CDS.923 and bin18.fa_assembly.RAST.CDS.519_mRNA and bin18.fa_assembly.RAST.CDS.923_mRNA

3. Palmitate:CoA ligase (AMP-forming) (rxn00947_c0), EC 6.2.1.3
   ATP + CoA + Palmitate -> PPi + AMP + H+ + Palmitoyl-CoA  (cytosol)
   Genes: bin18.fa_assembly.RAST.CDS.519 and bin18.fa_assembly.RAST.CDS.923 and bin18.fa_assembly.RAST.CDS.519_mRNA and bin18.fa_assembly.RAST.CDS.923_mRNA

Genes: bin18.fa_assembly.RAST.CDS.411_mRNA, bin18.fa_assembly.RAST.CDS.411, bin18.fa_assembly.RAST.CDS.519, bin18.fa_assembly.RAST.CDS.923, bin18.fa_assembly.RAST.CDS.519_mRNA, bin18.fa_assembly.RAST.CDS.923_mRNA